Arabinogalactan biosynthesis - Mycobacterium - Ketogulonicigenium vulgare WSH-001
KEGG pathway kvl00572
Organism: Ketogulonicigenium vulgare WSH-001 (Prokaryotes > Bacteria > Alphaproteobacteria > Ketogulonicigenium)
The steps and any description are KEGG's general ones. This genome's genes are matched to them by orthology.
Class: Metabolism > Glycan biosynthesis and metabolism

## Reactions
  Glycolipid 4 => Glycolipid 5. UDP-alpha-D-galactofuranose + Glycolipid 4 <=> UDP + Glycolipid 5 (R12080, EC 2.4.1.288). Catalysed by galactofuranosylgalactofuranosylrhamnosyl-N-acetylglucosaminyl-diphospho-decaprenol beta-1,5/1,6-galactofuranosyltransferase: KVU_2524.
